Purine and Pyrimidine Biosynthesis in Kocuria palustris MU14 1
Subsystem of EMBL GEMs Kocuria palustris MU14 1, a genome-scale metabolic model of Kocuria palustris MU14 1. It holds 20 reactions and 21 genes.
The model file names no subsystems; reactions are grouped by the subsystem or pathway that their identifiers have in BiGG, VMH, KEGG or MetaCyc, so a group may be only a fragment of its pathway.

1. Adenylosuccinate synthase (ADSS), EC 6.3.4.4
   L-Aspartate + GTP + IMP => N6-(1,2-Dicarboxyethyl)-AMP + GDP + 2 H+ + Phosphate  (cytosol)
   Genes: WP_053447986.1

2. Adenylsuccinate lyase (ADSL1r), EC 4.3.2.2
   N6-(1,2-Dicarboxyethyl)-AMP <=> AMP + Fumarate  (cytosol)
   Genes: WP_053447931.1

3. Adenylosuccinate lyase (ADSL2r), EC 4.3.2.2
   (S)-2-[5-Amino-1-(5-phospho-D-ribosyl)imidazole-4-carboxamido]succinate <=> 5-Amino-1-(5-Phospho-D-ribosyl)imidazole-4-carboxamide + Fumarate  (cytosol)
   Genes: WP_053447931.1

4. Phosphoribosylaminoimidazolecarboxamide formyltransferase (AICART), EC 2.1.2.3
   10-Formyltetrahydrofolate + 5-Amino-1-(5-Phospho-D-ribosyl)imidazole-4-carboxamide <=> 5-Formamido-1-(5-phospho-D-ribosyl)imidazole-4-carboxamide + 5,6,7,8-Tetrahydrofolate  (cytosol)
   Genes: WP_053446944.1

5. IMP cyclohydrolase (IMPC), EC 3.5.4.10
   H2O + IMP <=> 5-Formamido-1-(5-phospho-D-ribosyl)imidazole-4-carboxamide  (cytosol)
   Genes: WP_053446944.1

6. Phosphoribosylglycinamide formyltransferase (GARFT), EC 2.1.2.2
   10-Formyltetrahydrofolate + N1-(5-Phospho-D-ribosyl)glycinamide <=> N2-Formyl-N1-(5-phospho-D-ribosyl)glycinamide + H+ + 5,6,7,8-Tetrahydrofolate  (cytosol)
   Genes: WP_053446943.1

7. Phosphoribosylformylglycinamidine synthase (PRFGS), EC 6.3.5.3
   ATP + N2-Formyl-N1-(5-phospho-D-ribosyl)glycinamide + L-Glutamine + H2O => ADP + 2-(Formamido)-N1-(5-phospho-D-ribosyl)acetamidine + L-Glutamate + H+ + Phosphate  (cytosol)
   Genes: WP_053447967.1 and WP_082331098.1

8. Phosphoribosylaminoimidazole synthase (PRAIS), EC 6.3.3.1
   ATP + 2-(Formamido)-N1-(5-phospho-D-ribosyl)acetamidine => ADP + 5-amino-1-(5-phospho-D-ribosyl)imidazole + 2 H+ + Phosphate  (cytosol)
   Genes: WP_024289823.1

9. Aspartate carbamoyltransferase (ASPCT), EC 2.1.3.2
   L-Aspartate + Carbamoyl phosphate => N-Carbamoyl-L-aspartate + H+ + Phosphate  (cytosol)
   Genes: WP_053447325.1

10. Dihydroorotase (DHORTS), EC 3.5.2.3
   (S)-Dihydroorotate + H2O <=> N-Carbamoyl-L-aspartate + H+  (cytosol)
   Genes: WP_053447326.1

11. CTP synthase (glutamine) (CTPS2), EC 6.3.4.2
   ATP + L-Glutamine + H2O + UTP => ADP + CTP + L-Glutamate + 2 H+ + Phosphate  (cytosol)
   Genes: WP_053447582.1

12. Dihydoorotic acid dehydrogenase (quinone8) (DHORD2)
   (S)-Dihydroorotate + Ubiquinone-8 => Orotate + Ubiquinol-8  (cytosol)
   Genes: WP_053447347.1

13. Orotate phosphoribosyltransferase (ORPT), EC 2.4.2.10
   Orotidine 5'-phosphate + Diphosphate <=> Orotate + 5-Phospho-alpha-D-ribose 1-diphosphate  (cytosol)
   Genes: pyrE [WP_006214140_1]

14. Glutamine phosphoribosyldiphosphate amidotransferase (GLUPRT), EC 2.4.2.14
   L-Glutamine + H2O + 5-Phospho-alpha-D-ribose 1-diphosphate => L-Glutamate + Diphosphate + 5-Phospho-beta-D-ribosylamine  (cytosol)
   Genes: WP_024289824.1 or WP_053448279.1

15. Phosphoribosylglycinamide synthase (PRAGSr), EC 6.3.4.13
   ATP + Glycine + 5-Phospho-beta-D-ribosylamine <=> ADP + N1-(5-Phospho-D-ribosyl)glycinamide + H+ + Phosphate  (cytosol)
   Genes: WP_053447891.1

16. Dihydroorotic acid (menaquinone-8) (DHORD5)
   (S)-Dihydroorotate + Menaquinone 8 => Menaquinol 8 + Orotate  (cytosol)
   Genes: WP_053447347.1

17. IMP dehydrogenase (IMPD), EC 1.1.1.205
   H2O + IMP + NAD+ => H+ + NADH + Xanthosine 5'-phosphate  (cytosol)
   Genes: WP_024289966.1 or (guaB [WP_024289965_1] and WP_024289966.1 and WP_053447138.1)

18. GMP synthase (GMPS2), EC 6.3.5.2
   ATP + L-Glutamine + H2O + Xanthosine 5'-phosphate => AMP + L-Glutamate + GMP + 2 H+ + Diphosphate  (cytosol)
   Genes: WP_040560354.1 or WP_053446787.1

19. Orotidine-5'-phosphate decarboxylase (OMPDC), EC 4.1.1.23
   H+ + Orotidine 5'-phosphate => CO2 + UMP  (cytosol)
   Genes: WP_053447329.1

20. Phosphoribosylaminoimidazolesuccinocarboxamide synthase (PRASCSi), EC 6.3.2.6
   5-amino-1-(5-phospho-D-ribosyl)imidazole-4-carboxylate + L-Aspartate + ATP => (S)-2-[5-Amino-1-(5-phospho-D-ribosyl)imidazole-4-carboxamido]succinate + ADP + H+ + Phosphate  (cytosol)